One subsystem of E. coli iJR904 (bioasp/meneco-pp), a genome-scale metabolic model of an organism or community that the file does not name: 214 reactions (part 2 of 2).
The model file names no subsystems; reactions are grouped by the subsystem or pathway that their identifiers have in BiGG, VMH, KEGG or MetaCyc, so a group may be only a fragment of its pathway.

- H+ [periplasm] + Hexanoate (n-C6:0) [periplasm] <-> Hexanoate (n-C6:0) [cytosol] + H+ [cytosol]. Hexanoate transport via proton symport, reversible (periplasm), no gene assigned.
- H+ [periplasm] + his-L [periplasm] <-> H+ [cytosol] + his-L [cytosol]. L-histidine reversible transport via proton symport (periplasm), no gene assigned.
- H+ [periplasm] + hom-L [cytosol] -> H+ [cytosol] + hom-L [periplasm]. L-homoserineserine efflux via proton symport, no gene assigned.
- 3-(3-hydroxy-phenyl)propionate [periplasm] + H+ [periplasm] <-> H+ [cytosol] + 3-(3-hydroxy-phenyl)propionate [cytosol]. 3-(3-hydroxyphenyl)propionate transport via proton symport, reversible (periplasm), no gene assigned.
- Hypoxanthine [periplasm] <-> Hypoxanthine [cytosol]. Hypoxanthine transport (periplasm), no gene assigned.
- H+ [periplasm] + idon-L [periplasm] <-> idon-L [cytosol] + H+ [cytosol]. L-idonate transport via proton symport, reversible (periplasm) (EC 3.6.3), no gene assigned.
- ATP C10H12N5O13P3 [cytosol] + H2O [cytosol] + ile-L [periplasm] -> ADP C10H12N5O10P2 [cytosol] + H+ [cytosol] + Phosphate [cytosol] + ile-L [cytosol]. L-isoleucine transport via ABC system (periplasm), no gene assigned.
- H+ [periplasm] + ile-L [periplasm] <-> H+ [cytosol] + ile-L [cytosol]. L-isoleucine reversible transport via proton symport (periplasm), no gene assigned.
- H+ [periplasm] + Indole [periplasm] <-> Indole [cytosol] + H+ [cytosol]. Indole transport via proton symport, reversible (periplasm), no gene assigned.
- Myo-Inositol [periplasm] + Sodium [periplasm] -> Sodium [cytosol] + Myo-Inositol [cytosol]. Na+/myo-inositol symporter (periplasm), no gene assigned.
- H+ [periplasm] + lac-L [periplasm] <-> H+ [cytosol] + lac-L [cytosol]. L-lactate reversible transport via proton symport (periplasm), no gene assigned.
- 2 H+ [periplasm] + mal-D [periplasm] -> 2 H+ [cytosol] + mal-D [cytosol]. D-Malate transport via proton symport (2 H) (periplasm), no gene assigned.
- ATP C10H12N5O13P3 [cytosol] + H2O [cytosol] + Maltohexaose [periplasm] -> Maltohexaose [cytosol] + ADP C10H12N5O10P2 [cytosol] + H+ [cytosol] + Phosphate [cytosol]. Maltohexaose transport via ABC system (periplasm), no gene assigned.
- ATP C10H12N5O13P3 [cytosol] + H2O [cytosol] + Maltopentaose [periplasm] -> ADP C10H12N5O10P2 [cytosol] + H+ [cytosol] + Phosphate [cytosol] + Maltopentaose [cytosol]. Maltopentaose transport via ABC system (periplasm), no gene assigned.
- ATP C10H12N5O13P3 [cytosol] + H2O [cytosol] + Maltotriose C18H32O16 [periplasm] -> ADP C10H12N5O10P2 [cytosol] + Maltotriose C18H32O16 [cytosol] + H+ [cytosol] + Phosphate [cytosol]. Maltotriose transport via ABC system (periplasm) (EC 3.6.3), no gene assigned.
- ATP C10H12N5O13P3 [cytosol] + H2O [cytosol] + Maltotetraose [periplasm] -> ADP C10H12N5O10P2 [cytosol] + H+ [cytosol] + Maltotetraose [cytosol] + Phosphate [cytosol]. Maltotetraose transport via ABC system (periplasm) (EC 3.6.3), no gene assigned.
- 2 H+ [periplasm] + mal-L [periplasm] -> 2 H+ [cytosol] + mal-L [cytosol]. Malate transport via proton symport (2 H) (periplasm), no gene assigned.
- 3 H+ [periplasm] + mal-L [periplasm] -> 3 H+ [cytosol] + mal-L [cytosol]. Malate transport via proton symport (3 H) (periplasm), no gene assigned.
- 2(alpha-D-Mannosyl)-D-glycerate [periplasm] + Phosphoenolpyruvate [cytosol] -> Pyruvate [cytosol] + 2(alpha-D-Mannosyl-6-phosphate)-D-glycerate [cytosol]. 2-O-alpha-mannosyl-D-glycerate transport via PEP:Pyr PTS (periplasm), no gene assigned.
- D-Mannose [periplasm] + Phosphoenolpyruvate [cytosol] -> Pyruvate [cytosol] + D-Mannose 6-phosphate [cytosol]. D-mannose transport via PEP:Pyr PTS (periplasm), no gene assigned.
- ATP C10H12N5O13P3 [cytosol] + H2O [cytosol] + met-D [periplasm] -> ADP C10H12N5O10P2 [cytosol] + H+ [cytosol] + Phosphate [cytosol] + met-D [cytosol]. D-methionine transport via ABC system (periplasm), no gene assigned.
- ATP C10H12N5O13P3 [cytosol] + H2O [cytosol] + metsox-S-L [periplasm] -> ADP C10H12N5O10P2 [cytosol] + H+ [cytosol] + metsox-S-L [cytosol] + Phosphate [cytosol]. L-methionine S-oxide transport via ABC system (periplasm), no gene assigned.
- ATP C10H12N5O13P3 [cytosol] + H2O [cytosol] + met-L [periplasm] -> ADP C10H12N5O10P2 [cytosol] + H+ [cytosol] + Phosphate [cytosol] + met-L [cytosol]. L-methionine transport via ABC system (periplasm), no gene assigned.
- D-Mannitol [periplasm] + Phosphoenolpyruvate [cytosol] -> Pyruvate [cytosol] + D-Mannitol 1-phosphate [cytosol]. Mannitol transport via PEP:Pyr PTS (periplasm), no gene assigned.
- H+ [periplasm] + Manganese [periplasm] -> H+ [cytosol] + Manganese [cytosol]. Manganese (Mn+2) transport in via proton symport (periplasm), no gene assigned.
- Nicotinate [periplasm] -> Nicotinate [cytosol]. Nicotinic acid uptake (periplasm), no gene assigned.
- NMN C11H14N2O8P [periplasm] -> NMN C11H14N2O8P [cytosol]. NMN permease (periplasm), no gene assigned.
- H2O [cytosol] + NMN C11H14N2O8P [periplasm] -> H+ [cytosol] + Alpha-D-Ribose 5-phosphate [cytosol] + Nicotinamide [cytosol]. NMN transport via NMN glycohydrolase (periplasm) (EC 3.2.2.14), no gene assigned.
- 2 H+ [periplasm] + Orotate C5H3N2O4 [periplasm] -> 2 H+ [cytosol] + Orotate C5H3N2O4 [cytosol]. Orotate transport via proton symport (2 H) (periplasm), no gene assigned.
- ATP C10H12N5O13P3 [cytosol] + H2O [cytosol] + 1,2-didodecanoyl-sn-glycerol 3-phosphate [cytosol] -> ADP C10H12N5O10P2 [cytosol] + H+ [cytosol] + 1,2-didodecanoyl-sn-glycerol 3-phosphate [periplasm] + Phosphate [cytosol]. Phosphatidate transport via ABC system (n-C12:0, periplasm), no gene assigned.
- ATP C10H12N5O13P3 [cytosol] + H2O [cytosol] + 1,2-ditetradec-7-enoyl-sn-glycerol 3-phosphate [cytosol] -> ADP C10H12N5O10P2 [cytosol] + H+ [cytosol] + 1,2-ditetradec-7-enoyl-sn-glycerol 3-phosphate [periplasm] + Phosphate [cytosol]. Phosphatidate transport via ABC system (n-C14:1, periplasm), no gene assigned.
- ATP C10H12N5O13P3 [cytosol] + H2O [cytosol] + 1,2-dioctadecanoyl-sn-glycerol 3-phosphate [cytosol] -> ADP C10H12N5O10P2 [cytosol] + H+ [cytosol] + 1,2-dioctadecanoyl-sn-glycerol 3-phosphate [periplasm] + Phosphate [cytosol]. Phosphatidate transport via ABC system (n-C18:0, periplasm), no gene assigned.
- ATP C10H12N5O13P3 [cytosol] + H2O [cytosol] + 1,2-dioctadec-11-enoyl-sn-glycerol 3-phosphate [cytosol] -> ADP C10H12N5O10P2 [cytosol] + H+ [cytosol] + 1,2-dioctadec-11-enoyl-sn-glycerol 3-phosphate [periplasm] + Phosphate [cytosol]. Phosphatidate transport via ABC system (n-C18:1, periplasm), no gene assigned.
- H+ [periplasm] + Phenylacetaldehyde [periplasm] <-> H+ [cytosol] + Phenylacetaldehyde [cytosol]. Phenylacetaldehyde reversible transport via proton symport (periplasm), no gene assigned.
- ATP C10H12N5O13P3 [cytosol] + H2O [cytosol] + Phosphatidylethanolamine (didodecanoyl, n-C12:0) [cytosol] -> ADP C10H12N5O10P2 [cytosol] + H+ [cytosol] + Phosphate [cytosol] + Phosphatidylethanolamine (didodecanoyl, n-C12:0) [periplasm]. Phosphatidylethanolamine transport via ABC system (n-C12:0, periplasm), no gene assigned.
- ATP C10H12N5O13P3 [cytosol] + H2O [cytosol] + Phosphatidylethanolamine (ditetradecanoyl, n-C14:0) [cytosol] -> ADP C10H12N5O10P2 [cytosol] + H+ [cytosol] + Phosphatidylethanolamine (ditetradecanoyl, n-C14:0) [periplasm] + Phosphate [cytosol]. Phosphatidylethanolamine transport via ABC system (n-C14:0, periplasm), no gene assigned.
- ATP C10H12N5O13P3 [cytosol] + H2O [cytosol] + Phosphatidylethanolamine (dihexadecanoyl, n-C16:0) [cytosol] -> ADP C10H12N5O10P2 [cytosol] + H+ [cytosol] + Phosphate [cytosol] + Phosphatidylethanolamine (dihexadecanoyl, n-C16:0) [periplasm]. Phosphatidylethanolamine transport via ABC system (n-C16:0, periplasm), no gene assigned.
- ATP C10H12N5O13P3 [cytosol] + H2O [cytosol] + Phosphatidylethanolamine (dihexadec-9enoyl, n-C16:1) [cytosol] -> ADP C10H12N5O10P2 [cytosol] + H+ [cytosol] + Phosphate [cytosol] + Phosphatidylethanolamine (dihexadec-9enoyl, n-C16:1) [periplasm]. Phosphatidylethanolamine transport via ABC system (n-C16:1, periplasm), no gene assigned.
- ATP C10H12N5O13P3 [cytosol] + H2O [cytosol] + Phosphatidylethanolamine (dioctadecanoyl, n-C18:0) [cytosol] -> Phosphatidylethanolamine (dioctadecanoyl, n-C18:0) [periplasm] + ADP C10H12N5O10P2 [cytosol] + H+ [cytosol] + Phosphate [cytosol]. Phosphatidylethanolamine transport via ABC system (n-C18:0, periplasm), no gene assigned.
- ATP C10H12N5O13P3 [cytosol] + H2O [cytosol] + Phosphatidylglycerol (didodecanoyl, n-C12:0) [cytosol] -> ADP C10H12N5O10P2 [cytosol] + H+ [cytosol] + Phosphatidylglycerol (didodecanoyl, n-C12:0) [periplasm] + Phosphate [cytosol]. Phosphatidylglycerol transport via ABC system (n-C12:0, periplasm), no gene assigned.
- ATP C10H12N5O13P3 [cytosol] + H2O [cytosol] + Phosphatidylglycerol (ditetradec-7-enoyl, n-C14:1) [cytosol] -> ADP C10H12N5O10P2 [cytosol] + Phosphatidylglycerol (ditetradec-7-enoyl, n-C14:1) [periplasm] + H+ [cytosol] + Phosphate [cytosol]. Phosphatidylglycerol transport via ABC system (n-C14:1, periplasm), no gene assigned.
- ATP C10H12N5O13P3 [cytosol] + H2O [cytosol] + Phosphatidylglycerol (dihexadecanoyl, n-C16:0) [cytosol] -> ADP C10H12N5O10P2 [cytosol] + H+ [cytosol] + Phosphate [cytosol] + Phosphatidylglycerol (dihexadecanoyl, n-C16:0) [periplasm]. Phosphatidylglycerol transport via ABC system (n-C16:0, periplasm), no gene assigned.
- ATP C10H12N5O13P3 [cytosol] + H2O [cytosol] + Phosphatidylglycerol (dihexadec-9-enoyl, n-C16:1) [cytosol] -> Phosphatidylglycerol (dihexadec-9-enoyl, n-C16:1) [periplasm] + ADP C10H12N5O10P2 [cytosol] + H+ [cytosol] + Phosphate [cytosol]. Phosphatidylglycerol transport via ABC system (n-C16:1, periplasm), no gene assigned.
- ATP C10H12N5O13P3 [cytosol] + H2O [cytosol] + Phosphatidylglycerol (dioctadecanoyl, n-C18:0) [cytosol] -> ADP C10H12N5O10P2 [cytosol] + H+ [cytosol] + Phosphatidylglycerol (dioctadecanoyl, n-C18:0) [periplasm] + Phosphate [cytosol]. Phosphatidylglycerol transport via ABC system (n-C18:0, periplasm), no gene assigned.
- ATP C10H12N5O13P3 [cytosol] + H2O [cytosol] + Phosphatidylglycerol (dioctadec-11-enoyl, n-C18:1) [cytosol] -> ADP C10H12N5O10P2 [cytosol] + Phosphatidylglycerol (dioctadec-11-enoyl, n-C18:1) [periplasm] + H+ [cytosol] + Phosphate [cytosol]. Phosphatidylglycerol transport via ABC system (n-C18:1, periplasm), no gene assigned.
- ATP C10H12N5O13P3 [cytosol] + H2O [cytosol] + Phosphatidylglycerophosphate (didodecanoyl, n-C12:0) [cytosol] -> Phosphatidylglycerophosphate (didodecanoyl, n-C12:0) [periplasm] + ADP C10H12N5O10P2 [cytosol] + H+ [cytosol] + Phosphate [cytosol]. Phosphatidylglycerophosphate transport via ABC system (n-C12:0, periplasm), no gene assigned.
- ATP C10H12N5O13P3 [cytosol] + H2O [cytosol] + Phosphatidylglycerophosphate (ditetradecanoyl, n-C14:0) [cytosol] -> ADP C10H12N5O10P2 [cytosol] + H+ [cytosol] + Phosphatidylglycerophosphate (ditetradecanoyl, n-C14:0) [periplasm] + Phosphate [cytosol]. Phosphatidylglycerophosphate transport via ABC system (n-C14:0, periplasm), no gene assigned.
- ATP C10H12N5O13P3 [cytosol] + H2O [cytosol] + Phosphatidylglycerophosphate (dihexadecanoyl, n-C16:0) [cytosol] -> ADP C10H12N5O10P2 [cytosol] + Phosphatidylglycerophosphate (dihexadecanoyl, n-C16:0) [periplasm] + H+ [cytosol] + Phosphate [cytosol]. Phosphatidylglycerophosphate transport via ABC system (n-C16:0, periplasm), no gene assigned.
- ATP C10H12N5O13P3 [cytosol] + H2O [cytosol] + Phosphatidylglycerophosphate (dihexadec-9-enoyl, n-C16:1) [cytosol] -> ADP C10H12N5O10P2 [cytosol] + H+ [cytosol] + Phosphatidylglycerophosphate (dihexadec-9-enoyl, n-C16:1) [periplasm] + Phosphate [cytosol]. Phosphatidylglycerophosphate transport via ABC system (n-C16:1, periplasm), no gene assigned.
- ATP C10H12N5O13P3 [cytosol] + H2O [cytosol] + Phosphatidylglycerophosphate (dioctadec-11-enoyl, n-C18:1) [cytosol] -> ADP C10H12N5O10P2 [cytosol] + H+ [cytosol] + Phosphatidylglycerophosphate (dioctadec-11-enoyl, n-C18:1) [periplasm] + Phosphate [cytosol]. Phosphatidylglycerophosphate transport via ABC system (n-C18:1, periplasm), no gene assigned.
- Sodium [periplasm] + (R)-Pantothenate [periplasm] -> Sodium [cytosol] + (R)-Pantothenate [cytosol]. Pantothenate sodium symporter (periplasm), no gene assigned.
- Propanal [cytosol] <-> Propanal [periplasm]. Propanal transport via channel (periplasm), no gene assigned.
- Sodium [periplasm] + Propionate (n-C3:0) [periplasm] -> Sodium [cytosol] + Propionate (n-C3:0) [cytosol]. Na+/Propionate symporter (periplasm), no gene assigned.
- H+ [periplasm] + Phenylpropanoate [periplasm] <-> H+ [cytosol] + Phenylpropanoate [cytosol]. 3-phenylpropionate transport via proton symport, reversible (periplasm), no gene assigned.
- ATP C10H12N5O13P3 [cytosol] + H2O [cytosol] + L-Prolinylglycine [periplasm] -> ADP C10H12N5O10P2 [cytosol] + H+ [cytosol] + Phosphate [cytosol] + L-Prolinylglycine [cytosol]. L-Prolinylglycine (Pro-Gly) transport via ABC system (periplasm), no gene assigned.
- ATP C10H12N5O13P3 [cytosol] + H2O [cytosol] + pro-L [periplasm] -> ADP C10H12N5O10P2 [cytosol] + pro-L [cytosol] + H+ [cytosol] + Phosphate [cytosol]. L-proline transport via ABC system (periplasm), no gene assigned.
- H+ [periplasm] + pro-L [periplasm] <-> pro-L [cytosol] + H+ [cytosol]. L-proline reversible transport via proton symport (periplasm), no gene assigned.
- Sodium [periplasm] + pro-L [periplasm] -> pro-L [cytosol] + Sodium [cytosol]. Na+/Proline-L symporter (periplasm), no gene assigned.
- H+ [periplasm] + Psicoselysine [periplasm] -> Psicoselysine [cytosol] + H+ [cytosol]. Psicoselysine transport via proton symport (periplasm), no gene assigned.
- ATP C10H12N5O13P3 [cytosol] + H2O [cytosol] + Putrescine [periplasm] -> Putrescine [cytosol] + ADP C10H12N5O10P2 [cytosol] + H+ [cytosol] + Phosphate [cytosol]. Putrescine transport via ABC system (periplasm) (EC 3.6.3.31), no gene assigned.
- ATP C10H12N5O13P3 [cytosol] + H2O [cytosol] + rib-D [periplasm] -> ADP C10H12N5O10P2 [cytosol] + H+ [cytosol] + rib-D [cytosol] + Phosphate [cytosol]. D-ribose transport via ABC system (periplasm) (EC 3.6.3.17), no gene assigned.
- H+ [periplasm] + L-Rhamnose [periplasm] -> H+ [cytosol] + L-Rhamnose [cytosol]. L-rhamnose transport via proton symport (periplasm), no gene assigned.
- Phosphoenolpyruvate [cytosol] + sbt-D [periplasm] -> D-Sorbitol 6-phosphate [cytosol] + Pyruvate [cytosol]. D-sorbitol transport via PEP:Pyr PTS (periplasm), no gene assigned.
- H+ [periplasm] + ser-L [periplasm] <-> H+ [cytosol] + ser-L [cytosol]. L-serine reversible transport via proton symport (periplasm), no gene assigned.
- Sodium [periplasm] + ser-L [periplasm] -> Sodium [cytosol] + ser-L [cytosol]. L-serine via sodium symport (periplasm), no gene assigned.
- ATP C10H12N5O13P3 [cytosol] + H2O [cytosol] + Spermidine [periplasm] -> ADP C10H12N5O10P2 [cytosol] + H+ [cytosol] + Spermidine [cytosol] + Phosphate [cytosol]. Spermidine transport via ABC system (periplasm) (EC 3.6.3.31), no gene assigned.
- Phosphoenolpyruvate [cytosol] + Sucrose C12H22O11 [periplasm] -> Pyruvate [cytosol] + Sucrose 6-phosphate [cytosol]. Sucrose transport via PEP:Pyr  (periplasm), no gene assigned.
- ATP C10H12N5O13P3 [cytosol] + H2O [cytosol] + Sulfoacetate [periplasm] -> ADP C10H12N5O10P2 [cytosol] + H+ [cytosol] + Phosphate [cytosol] + Sulfoacetate [cytosol]. Sulfoacetate transport via ABC system (periplasm), no gene assigned.
- ATP C10H12N5O13P3 [cytosol] + H2O [cytosol] + Taurine C2H7NO3S [periplasm] -> ADP C10H12N5O10P2 [cytosol] + H+ [cytosol] + Taurine C2H7NO3S [cytosol] + Phosphate [cytosol]. Taurine transport via ABC system (periplasm) (EC 3.6.3.36), no gene assigned.
- Protein disulfide isomerase II (oxidized) [periplasm] + Fused thiol:disulfide interchange protein (reduced) [cytosol] -> Fused thiol:disulfide interchange protein (oxidized) [cytosol] + Protein disulfide isomerase II (reduced) [periplasm]. Thiol:disulfide reductase (DsbC), no gene assigned.
- Fused thiol:disulfide interchange protein (reduced) [cytosol] + Periplasmic disulfide isomerase/thiol-disulphide oxidase (oxidized) [periplasm] -> Fused thiol:disulfide interchange protein (oxidized) [cytosol] + Periplasmic disulfide isomerase/thiol-disulphide oxidase (reduced) [periplasm]. Thiol:disulfide reductase (DsbG), no gene assigned.
- H+ [periplasm] + Thymine C5H6N2O2 [cytosol] -> Thymine C5H6N2O2 [periplasm] + H+ [cytosol]. Thymine transport out via proton antiport (periplasm), no gene assigned.
- Phosphoenolpyruvate [cytosol] + Trehalose [periplasm] -> Alpha,alpha'-Trehalose 6-phosphate [cytosol] + Pyruvate [cytosol]. Trehalose transport via PEP:Pyr PTS (periplasm) (EC 2.7.1.69), no gene assigned.
- H+ [periplasm] + trp-L [periplasm] <-> trp-L [cytosol] + H+ [cytosol]. L-tryptophan reversible transport via proton symport (periplasm), no gene assigned.
- H+ [periplasm] + tyr-L [periplasm] <-> tyr-L [cytosol] + H+ [cytosol]. L-tyrosine reversible transport via proton symport (periplasm), no gene assigned.
- H+ [periplasm] + Uracil [periplasm] -> H+ [cytosol] + Uracil [cytosol]. Uracil transport in via proton symport (periplasm), no gene assigned.
- Urea CH4N2O [periplasm] <-> Urea CH4N2O [cytosol]. Urea transport via facilitate diffusion (periplasm), no gene assigned.
- H+ [periplasm] + Uridine [periplasm] -> H+ [cytosol] + Uridine [cytosol]. Uridine transport in via proton symport (periplasm), no gene assigned.
- ATP C10H12N5O13P3 [cytosol] + H2O [cytosol] + val-L [periplasm] -> ADP C10H12N5O10P2 [cytosol] + H+ [cytosol] + val-L [cytosol] + Phosphate [cytosol]. L-valine transport via ABC system (periplasm), no gene assigned.
- H+ [periplasm] + Xanthine [periplasm] -> H+ [cytosol] + Xanthine [cytosol]. Xanthine transport in via proton symport (periplasm), no gene assigned.
- Xanthine [periplasm] <-> Xanthine [cytosol]. Xanthine reversible transport (periplasm), no gene assigned.
- H+ [periplasm] + Xanthosine [periplasm] <-> H+ [cytosol] + Xanthosine [cytosol]. Xanthosine transport via proton symport (periplasm), no gene assigned.
- ATP C10H12N5O13P3 [cytosol] + H2O [cytosol] + xyl-D [periplasm] -> ADP C10H12N5O10P2 [cytosol] + H+ [cytosol] + xyl-D [cytosol] + Phosphate [cytosol]. D-xylose transport via ABC system (periplasm), no gene assigned.
- H+ [periplasm] + xyl-D [periplasm] -> H+ [cytosol] + xyl-D [cytosol]. D-xylose transport in via proton symport (periplasm), no gene assigned.
- Agmatine [cytosol] + arg-L [periplasm] <-> arg-L [cytosol] + Agmatine [periplasm]. Arginine/agmatine antiport (periplasm), no gene assigned.
- arg-L [cytosol] + H+ [periplasm] -> H+ [cytosol] + arg-L [periplasm]. L-arginine transport out via proton antiport (cytoplasm to periplasm), no gene assigned.
- arg-L [periplasm] + ATP C10H12N5O13P3 [cytosol] + H2O [cytosol] -> ADP C10H12N5O10P2 [cytosol] + H+ [cytosol] + arg-L [cytosol] + Phosphate [cytosol]. L-arginine transport via ABC system (periplasm) (EC 3.6.3.21), no gene assigned.
- ATP C10H12N5O13P3 [cytosol] + crn-D [periplasm] + H2O [cytosol] -> ADP C10H12N5O10P2 [cytosol] + H+ [cytosol] + crn-D [cytosol] + Phosphate [cytosol]. D-carnitine transport via ABC system (periplasm), no gene assigned.
- crn-D [periplasm] + H+ [periplasm] <-> H+ [cytosol] + crn-D [cytosol]. D-carnitine outward transport (H+ antiport), no gene assigned.
- crn-D [cytosol] + L-Carnitine [periplasm] -> crn-D [periplasm] + L-Carnitine [cytosol]. L-carnitine/D-carnitine antiporter (periplasm), no gene assigned.
- ATP C10H12N5O13P3 [cytosol] + cys-L [periplasm] + H2O [cytosol] -> ADP C10H12N5O10P2 [cytosol] + H+ [cytosol] + cys-L [cytosol] + Phosphate [cytosol]. L-cysteine uptake via ABC system (periplasm) (EC 3.6.3.21), no gene assigned.
- cys-L [cytosol] -> cys-L [periplasm]. L-cysteine export via facilitated transport, no gene assigned.
- ATP C10H12N5O13P3 [cytosol] + Reduced glutathione [cytosol] + H2O [cytosol] -> ADP C10H12N5O10P2 [cytosol] + H+ [cytosol] + Phosphate [cytosol] + Reduced glutathione [periplasm]. Glutathione export via ABC system (cytoplasm to periplasm), no gene assigned.
- ATP C10H12N5O13P3 [cytosol] + Reduced glutathione [periplasm] + H2O [cytosol] -> Reduced glutathione [cytosol] + ADP C10H12N5O10P2 [cytosol] + H+ [cytosol] + Phosphate [cytosol]. Reduced glutathione via ABC system (periplasm), no gene assigned.
- H+ [periplasm] + Lactose C12H22O11 [cytosol] -> H+ [cytosol] + Lactose C12H22O11 [periplasm]. Lactose transport via proton aniport (periplasm), no gene assigned.
- H+ [periplasm] + Lactose C12H22O11 [periplasm] <-> H+ [cytosol] + Lactose C12H22O11 [cytosol]. Lactose transport via proton symport (periplasm), no gene assigned.
- H+ [periplasm] + Melibiose C12H22O11 [periplasm] -> H+ [cytosol] + Melibiose C12H22O11 [cytosol]. Melibiose transport in via symport (periplasm), no gene assigned.
- H+ [periplasm] + Melibiose C12H22O11 [cytosol] -> H+ [cytosol] + Melibiose C12H22O11 [periplasm]. Melibiose transport in via antiport (periplasm), no gene assigned.
- ATP C10H12N5O13P3 [cytosol] + H2O [cytosol] + thr-L [periplasm] -> ADP C10H12N5O10P2 [cytosol] + thr-L [cytosol] + H+ [cytosol] + Phosphate [cytosol]. L-threonine transport via ABC system (periplasm), no gene assigned.
- H+ [periplasm] + thr-L [cytosol] -> H+ [cytosol] + thr-L [periplasm]. L-threonine efflux transport via proton antiport (periplasm), no gene assigned.
- H+ [periplasm] + thr-L [periplasm] <-> thr-L [cytosol] + H+ [cytosol]. L-threonine reversible transport via proton symport (periplasm), no gene assigned.
- Sodium [periplasm] + thr-L [periplasm] -> thr-L [cytosol] + Sodium [cytosol]. L-threonine  via sodium symport (periplasm), no gene assigned.

Subsystem: Transport, Inner Membrane